246787.511 (emmamglass/ProbioticsAndWomensHealth): Cyanoamino acid metabolism
Organism: Bacteroides cellulosilyticus
3 reactions and 31 genes.
The model file names no subsystems; reactions are grouped by the subsystem or pathway that their identifiers have in BiGG, VMH, KEGG or MetaCyc, so a group may be only a fragment of its pathway.
Identifiers like bcel:BcellWH2_04356 are KEGG genes, often of other species, which seem to stand in for this genome's matching genes.

1. (R)-Prunasin beta-D-glucohydrolase, EC 3.2.1.118
   H2O + (R)-Prunasin <=> Mandelonitrile + ALPHA-D-GLUCOSE  (cytosol)
   Genes: bcel:BcellWH2_04356 or bcel:BcellWH2_02424 or boa:Bovatus_02942 or bcel:BcellWH2_02757 or bis:DXK01_019555 or bcel:BcellWH2_02557 or bfs:BF9343_2818 or bcel:BcellWH2_04481 or bcel:BcellWH2_02271 or bcel:BcellWH2_02291 or bcel:BcellWH2_03348 or bcel:BcellWH2_03595 or lpk:LACPI_0678 or bis:DXK01_002960 or bcel:BcellWH2_02159 or bcel:BcellWH2_03260 or bcel:BcellWH2_02312 or hyj:FHG12_16350 or bcel:BcellWH2_03637 or bcel:BcellWH2_03517 or bcel:BcellWH2_01579 or bcel:BcellWH2_03042 or bcel:BcellWH2_02908 or bcel:BcellWH2_03026 or bcel:BcellWH2_03644 or bcel:BcellWH2_02034 or bcel:BcellWH2_04094 or bcel:BcellWH2_04212 or bcel:BcellWH2_03234 or salh:HMF8227_00894 or bis:DXK01_002555

2. amygdalin beta-glucosidase, EC 3.2.1.117
   (R)-Prunasin + ALPHA-D-GLUCOSE <=> (R)-Amygdalin + H2O  (cytosol)
   Genes: bcel:BcellWH2_04356 or bcel:BcellWH2_02424 or boa:Bovatus_02942 or bcel:BcellWH2_02757 or bis:DXK01_019555 or bcel:BcellWH2_02557 or bfs:BF9343_2818 or bcel:BcellWH2_04481 or bcel:BcellWH2_02271 or bcel:BcellWH2_02291 or bcel:BcellWH2_03348 or bcel:BcellWH2_03595 or lpk:LACPI_0678 or bis:DXK01_002960 or bcel:BcellWH2_02159 or bcel:BcellWH2_03260 or bcel:BcellWH2_02312 or hyj:FHG12_16350 or bcel:BcellWH2_03637 or bcel:BcellWH2_03517 or bcel:BcellWH2_01579 or bcel:BcellWH2_03042 or bcel:BcellWH2_02908 or bcel:BcellWH2_03026 or bcel:BcellWH2_03644 or bcel:BcellWH2_02034 or bcel:BcellWH2_04094 or bcel:BcellWH2_04212 or bcel:BcellWH2_03234 or salh:HMF8227_00894 or bis:DXK01_002555

3. rxn40387_c
   UDP-glucose + (R)-Prunasin <=> UDP + (R)-Amygdalin  (cytosol)

Genes: bcel:BcellWH2_04356, bcel:BcellWH2_02424, boa:Bovatus_02942, bcel:BcellWH2_02757, bis:DXK01_019555, bcel:BcellWH2_02557, bfs:BF9343_2818, bcel:BcellWH2_04481, bcel:BcellWH2_02271, bcel:BcellWH2_02291, bcel:BcellWH2_03348, bcel:BcellWH2_03595, lpk:LACPI_0678, bis:DXK01_002960, bcel:BcellWH2_02159, bcel:BcellWH2_03260, bcel:BcellWH2_02312, hyj:FHG12_16350, bcel:BcellWH2_03637, bcel:BcellWH2_03517, bcel:BcellWH2_01579, bcel:BcellWH2_03042, bcel:BcellWH2_02908, bcel:BcellWH2_03026, bcel:BcellWH2_03644, bcel:BcellWH2_02034, bcel:BcellWH2_04094, bcel:BcellWH2_04212, bcel:BcellWH2_03234, salh:HMF8227_00894, bis:DXK01_002555